Cobalamin transport and metabolism - Sphingobium sp. AntQ-1
KEGG pathway spag04980
Organism: Sphingobium sp. AntQ-1 (Prokaryotes > Bacteria > Alphaproteobacteria > Sphingobium)
Genes are placed on KEGG's reference pathway by orthology. The organism may not use every step.
Only part of this genome's gene assignments is listed here.
Class: Organismal Systems > Digestive system

## Interactions and regulation (reference wiring, genes placed by orthology)
- Cobamide coenzyme activates mcm.

## Genes
- metH_1 (sphantq_01240): 5-methyltetrahydrofolate--homocysteine methyltransferase [K00548; EC 2.1.1.13]
- metH_2 (sphantq_01241): 5-methyltetrahydrofolate--homocysteine methyltransferase [K00548; EC 2.1.1.13]
- mcm (sphantq_03341): methylmalonyl-CoA mutase [K01847; EC 5.4.99.2]
